pentose phosphate pathway (non-oxidative branch) in Roseburia inulinivorans DSM 16841
Subsystem of Generated by homology with MetaCyc database (JunGeng/Microbiota-D3), a genome-scale metabolic model of Roseburia inulinivorans DSM 16841. It holds 4 reactions and 3 genes.

1. transketolase;D-fructose 6-phosphate:D-glyceraldehyde-3-phosphate glycolaldehydetransferase (2TRANSKETO-RXN), EC 2.2.1.1
   D-erythrose 4-phosphate + D-xylulose 5-phosphate ⇌ beta-D-fructofuranose 6-phosphate + D-glyceraldehyde 3-phosphate  (system)
   Genes: LK408_RS06100 [WP_007890883.1]
   Rhea 27629; KEGG R01830, R01067

2. transketolase;sedoheptulose-7-phosphate:D-glyceraldehyde-3-phosphate glycoaldehyde transferase (1TRANSKETO-RXN), EC 2.2.1.1
   Sedoheptulose7-phosphate + D-glyceraldehyde 3-phosphate ⇌ ribose-5-phosphate + D-xylulose 5-phosphate  (system)
   Genes: LK408_RS06100 [WP_007890883.1]
   Rhea 10511; KEGG R01641

3. ribose-5-phosphate isomerase;ribose-5-phosphate isomerase A;ribose 5-phosphate isomerase (RIB5PISOM-RXN), EC 5.3.1.6
   ribose-5-phosphate ⇌ D-ribulose 5-phosphate  (system)
   Genes: rpiB [WP_007884806.1]
   Rhea 14660; KEGG R01056

4. ribulose-phosphate 3-epimerase;ribulose phosphate 3-epimerase;pentose-5-phosphate 3-epimerase (RIBULP3EPIM-RXN), EC 5.1.3.1
   D-ribulose 5-phosphate ⇌ D-xylulose 5-phosphate  (system)
   Genes: rpe [WP_044928428.1]
   Rhea 13680; KEGG R01529

Genes: LK408_RS06100, rpe, rpiB